AGORA 1.03 Enterococcus dispar ATCC 51266: Propanoate metabolism
Organism: Enterococcus dispar ATCC 51266
7 reactions and 8 genes.

- 2-Hydroxybutyrate + NAD+ <=> 2-Oxobutanoate + H+ + NADH in the cytosol. 2-Hydroxybutyrate:NAD+ Oxidoreductase (EC 1.1.1.27), encoded by g.29867.CDS.1483 or g.29867.CDS.877.
- 2-Oxobutanoate + CoA => Formate + Propanoyl-CoA in the cytosol. 2-Oxobutanoate formate lyase (EC 2.3.1, 2.3.1.54), encoded by g.29867.CDS.344 or g.29867.CDS.2255.
- phosphate + Propanoyl-CoA => CoA + Propanoyl phosphate in the cytosol. Phosphate acetyltransferase (EC 2.3.1.222, 2.3.1.8), encoded by g.29867.CDS.1158.
- ADP + Propanoyl phosphate <=> ATP + propionate in the cytosol. Propionate kinase (EC 2.7.2.15), encoded by g.29867.CDS.2638.
- (S)-methylmalonyl-CoA(5-) + pyruvate <=> Oxaloacetate + Propanoyl-CoA in the cytosol. S 2 Methyl 3 oxopropanoyl CoA pyruvate carboxyltransferase, encoded by g.29867.CDS.248.
- Malonyl-CoA + pyruvate <=> Acetyl-CoA + Oxaloacetate in the cytosol. Malonyl CoA pyruvate carboxytransferase, encoded by g.29867.CDS.248.
- CoA + 3-oxopropanoate + NADP+ <=> H+ + Malonyl-CoA + NADPH in the cytosol. 3-Oxopropanoate:NADP+ oxidoreductase (decarboxylating, CoA-acetylating), encoded by g.29867.CDS.2652.